methylaspartate cycle in an organism or community that the file does not name
Subsystem of YL27 (AGStecher/OMM12-Resource), a genome-scale metabolic model of an organism or community that the file does not name. It holds 15 reactions and 10 genes.

- H2O + NAD + L-Glutamate <=> H+ + NADH + 2-Oxoglutarate + NH3 in the cytosol. L-Glutamate:NAD+ oxidoreductase (deaminating) (EC 1.4.1.2), encoded by QQR09027_1 or QQR10148_1.
- NAD + L-Malate <=> H+ + NADH + Oxaloacetate in the cytosol. (S)-malate:NAD+ oxidoreductase (EC 1.1.1.37), encoded by QQR08684_1.
- L-methylmalonyl-CoA <=> Succinyl-CoA in the cytosol. (R)-Methylmalonyl-CoA CoA-carbonylmutase (EC 5.4.99.2), encoded by QQR09211_1 and QQR09212_1.
- ATP + CoA + Succinate <=> ADP + Phosphate + Succinyl-CoA in the cytosol. Succinate:CoA ligase (ADP-forming) (EC 6.2.1.5), no gene assigned.
- L-Malate <=> H2O + Fumarate in the cytosol. (S)-malate hydro-lyase (fumarate-forming) (EC 4.2.1.2), encoded by QQR08563_1.
- Fumarate + Menaquinol 8 => Succinate + Menaquinone 8 in the cytosol. fumarate reductase (EC 1.3.5.1), encoded by QQR07851_1 and (QQR08270_1 or QQR10396_1).
- Succinate + Ubiquinone-8 => Fumarate + Ubiquinol-8 in the cytosol. fumarate reductase complex (i.e. FRD, involved in anaerobic respiration, repressed in aerobic respiration) (EC 1.3.5.1), encoded by QQR08270_1 or QQR10396_1.
- Fumarate + 2-Demethylmenaquinol 8 => Succinate + 2-Demethylmenaquinone 8 in the cytosol. fumarate reductase (EC 1.3.5.1), encoded by QQR07851_1 and (QQR08270_1 or QQR10396_1).
- Succinate + Ubiquinone-6 => Fumarate + Ubiquinol-6 in the cytosol. Succinic dehydrogenase (EC 1.3.5.1), encoded by QQR08270_1 or QQR10396_1.
- Fumarate [cytosol] + mql7 [extracellular space] <=> Succinate [cytosol] + Menaquinone 7 [extracellular space]. succinate dehydrogenase (menaquinol 7:0 proton) (EC 1.3.5.1), encoded by QQR07851_1 and (QQR08270_1 or QQR10396_1).
- Fumarate [cytosol] + methymenaquinol 7 [extracellular space] => Succinate [cytosol] + methylmenaquinone 7 [extracellular space]. succinate dehydrogenase (methylmenaquinol 7: 0proton) (EC 1.3.5.1), encoded by QQR07851_1 and (QQR08270_1 or QQR10396_1).
- ATP + H2CO3 + Propionyl-CoA => H+ + ADP + Phosphate + D-methylmalonyl-CoA in the cytosol. Propanoyl-CoA:carbon-dioxide ligase (ADP-forming) (EC 6.4.1.3), encoded by QQR07881_1.
- L-methylmalonyl-CoA <=> D-methylmalonyl-CoA in the cytosol. Methylmalonyl-CoA epimerase (EC 5.1.99.1), no gene assigned.
- H+ + ATP + CoA + Itaconate <=> ADP + Phosphate + Itaconyl-CoA in the cytosol. Itaconate:CoA ligase (ADP-forming) (EC 6.2.1.5), no gene assigned.
- 4 H+ + ATP + H2CO3 + Butyryl-CoA => ADP + Phosphate + Ethylmalonyl-CoA in the cytosol. butanoyl-CoA:carbon-dioxide ligase (ADP-forming) (EC 6.4.1.3), encoded by QQR07881_1.